GCF_000154205.1_ASM15420v1_genomic (zimmmermann-kogadeeva-group/GEMsembler): tetrahydrofolate biosynthesis
Organism: an organism or community that the file does not name
10 reactions and 3 genes.

- ATP + L-Glutamate + 10-Formyltetrahydrofolate → H+ + ADP + Phosphate + 10-Formyl-THF-L-glutamate in the cytosol. 10-Formyltetrahydrofolate:L-glutamate ligase (ADP-forming) (EC 6.3.2.12), encoded by NZ_DS362249.1_149829_150995. MetaNetX MNXR107108.
- ABEE + 6-hydroxymethyl dihydropterin → H2O + Dihydropteroate in the cytosol. 2-amino-4-hydroxy-6-hydroxymethyl-7,8-dihydropteridine:4-aminobenzoate 2-amino-4-hydroxydihydropteridine-6-methenyltransferase (EC 2.5.1.15), encoded by NZ_DS362233.1_15334_14537. MetaNetX MNXR107926.
- ATP + L-Glutamate + Dihydropteroate → H+ + ADP + Phosphate + Dihydrofolate in the cytosol. 7,8-dihydropteroate:L-glutamate ligase (ADP-forming) (EC 6.3.2.12), encoded by NZ_DS362249.1_149829_150995. MetaNetX MNXR97403.
- NAD + Tetrahydrofolate ⇌ H+ + NADH + Dihydrofolate in the cytosol. 5,6,7,8-Tetrahydrofolate:NAD+ oxidoreductase (EC 1.5.1.3, 1.5.1.4), encoded by NZ_DS362242.1_113160_114284. KEGG R00936; MetaNetX MNXR97402.
- NADP + Tetrahydrofolate ⇌ H+ + NADPH + Dihydrofolate in the cytosol. 5,6,7,8-Tetrahydrofolate:NADP+ oxidoreductase (EC 1.5.1.3, 1.5.1.4), encoded by NZ_DS362242.1_113160_114284. KEGG R00939; MetaNetX MNXR97401.
- NAD + Dihydrofolate ⇌ H+ + NADH + Folate in the cytosol. Dihydrofolate:NAD+ oxidoreductase (EC 1.5.1.3, 1.5.1.4), encoded by NZ_DS362242.1_113160_114284. KEGG R02235; MetaNetX MNXR97399.
- H+ + NADPH + Folate → NADP + Dihydrofolate in the cytosol. Dihydrofolate:NADP+ oxidoreductase (EC 1.5.1.3, 1.5.1.4), encoded by NZ_DS362242.1_113160_114284. KEGG R02236; MetaNetX MNXR97400.
- 2 H+ + 2 NADPH + Folate → 2 NADP + Tetrahydrofolate in the cytosol. 5,6,7,8-tetrahydrofolate:NADP+ oxidoreductase (EC 1.5.1.3, 1.5.1.4), encoded by NZ_DS362242.1_113160_114284. KEGG R00940; MetaNetX MNXR104810.
- 2 H+ + 2 NADH + Folate → 2 NAD + Tetrahydrofolate in the cytosol. 5,6,7,8-Tetrahydrofolate:NAD+ oxidoreductase (EC 1.5.1.3, 1.5.1.4), encoded by NZ_DS362242.1_113160_114284. KEGG R00937; MetaNetX MNXR104809.
- ABEE + 2-Amino-4-hydroxy-6-hydroxymethyl-7-8-dihydropteridinediphosphate → H+ + PPi + Dihydropteroate in the cytosol. 2-amino-4-hydroxy-6-hydroxymethyl-7,8-dihydropteridine-diphosphate:4-aminobenzoate 2-amino-4-hydroxydihydropteridine-6-methenyltransferase (EC 2.5.1.15), encoded by NZ_DS362233.1_15334_14537. MetaNetX MNXR97439.

Genes: NZ_DS362242.1_113160_114284, NZ_DS362249.1_149829_150995, NZ_DS362233.1_15334_14537